# Teichoic acid biosynthesis - Burkholderia pseudomallei MSHR146
KEGG pathway bpsu00552
Organism: Burkholderia pseudomallei MSHR146 (Prokaryotes > Bacteria > Betaproteobacteria > Burkholderia)
Derived from the reference map by orthology, which does not show that the pathway is active here.
Class: Metabolism > Glycan biosynthesis and metabolism

Teichoic acids (TAs) are a class of cell surface glycopolymers found in the cell wall of Gram-positive bacteria. They are anionic polymers consisting of glycerol phosphate (GroP) or ribitol phosphate (RboP) repeat units linked by phosphodiester bonds. There are two types of teichoic acids: wall teichoic acid (WTA), which is attached to peptidoglycan by a disaccharide linkage unit, and lipoteichoic acid (LTA), which is attached to the plasma membrane by the Glc-DAG anchor. The repat units of both WTA and LTA may further be modified by glycosyl residues and/or D-alanine esters, generating structural variations.

## Reactions
  di-trans,poly-cis-Undecaprenyl diphosphate => di-trans,poly-cis-Undecaprenyl phosphate. di-trans,poly-cis-Undecaprenyl diphosphate + H2O <=> di-trans,poly-cis-Undecaprenyl phosphate + Orthophosphate (R05627, EC 3.6.1.27). Catalysed by undecaprenyl-diphosphatase: uppP (BBN_798), BBN_2107; undecaprenyl-diphosphatase: BBN_5874.
